Path2Models BMID000000140470: alpha-Linolenic acid metabolism
Organism: Shewanella loihica (strain ATCC BAA-1088 / PV-4)
11 reactions and 11 genes.
The model assigns no subsystems; reactions are grouped by the KEGG pathway of their KEGG reaction, so a group may be only a fragment of its pathway. Arrows are two-way because the pipeline did not curate directions.

- CoA + OPC4-3-ketoacyl-CoA ⇌ acetyl-CoA(4-) + jasmonoyl-CoA in the intracellular. R07899 (EC 2.3.1.16), encoded by Shew_0018 or Shew_2426 or MetaCyc_GHQJ_18_MONOMER or MetaCyc_GHQJ_2511_MONOMER.
- CoA + OPC6-3-ketoacyl-CoA ⇌ acetyl-CoA(4-) + OPC4-CoA in the intracellular. R07895 (EC 2.3.1.16), encoded by Shew_0018 or Shew_2426 or MetaCyc_GHQJ_18_MONOMER or MetaCyc_GHQJ_2511_MONOMER.
- CoA + OPC8-3-ketoacyl-CoA ⇌ acetyl-CoA(4-) + OPC6-CoA in the intracellular. R07891 (EC 2.3.1.16), encoded by Shew_0018 or Shew_2426 or MetaCyc_GHQJ_18_MONOMER or MetaCyc_GHQJ_2511_MONOMER.
- alpha-linolenate + 1-acylglycerophosphocholine ⇌ a 1,2-diacyl-sn-glycero-3-phosphocholine + H2O in the intracellular. R07859 (EC 3.1.1.4), encoded by Shew_0671.
- 2-acylglycerophosphocholine + alpha-linolenate ⇌ a 1,2-diacyl-sn-glycero-3-phosphocholine + H2O in the intracellular. R07860 (EC 3.1.1.32), encoded by Shew_0671.
- H2O + OPC6-trans-2-enoyl-CoA ⇌ OPC6-3-hydroxyacyl-CoA in the intracellular. R07893 (EC 4.2.1.17, 4.2.1.74), encoded by MetaCyc_GHQJ_558_MONOMER or MetaCyc_GHQJ_1727_MONOMER or MetaCyc_GHQJ_2661_MONOMER or MetaCyc_GHQJ_472_MONOMER or MetaCyc_GHQJ_1726_MONOMER.
- H(+) + NADH(2-) + OPC6-3-ketoacyl-CoA ⇌ OPC6-3-hydroxyacyl-CoA + NAD(+) in the intracellular. R07894 (EC 1.1.1.211, 1.1.1.35), encoded by MetaCyc_GHQJ_2956_MONOMER.
- H(+) + NADH(2-) + OPC8-3-ketoacyl-CoA ⇌ OPC8-3-hydroxyacyl-CoA + NAD(+) in the intracellular. R07890 (EC 1.1.1.211, 1.1.1.35), encoded by MetaCyc_GHQJ_2956_MONOMER.
- H2O + OPC8-trans-2-enoyl-CoA ⇌ OPC8-3-hydroxyacyl-CoA in the intracellular. R07889 (EC 4.2.1.17, 4.2.1.74), encoded by MetaCyc_GHQJ_558_MONOMER or MetaCyc_GHQJ_1727_MONOMER or MetaCyc_GHQJ_2661_MONOMER or MetaCyc_GHQJ_472_MONOMER or MetaCyc_GHQJ_1726_MONOMER.
- H(+) + NADH(2-) + OPC4-3-ketoacyl-CoA ⇌ OPC4-3-hydroxyacyl-CoA + NAD(+) in the intracellular. R07898 (EC 1.1.1.211, 1.1.1.35), encoded by MetaCyc_GHQJ_2956_MONOMER.
- H2O + OPC4-trans-2-enoyl-CoA ⇌ OPC4-3-hydroxyacyl-CoA in the intracellular. R07897 (EC 4.2.1.17, 4.2.1.74), encoded by MetaCyc_GHQJ_558_MONOMER or MetaCyc_GHQJ_1727_MONOMER or MetaCyc_GHQJ_2661_MONOMER or MetaCyc_GHQJ_472_MONOMER or MetaCyc_GHQJ_1726_MONOMER.